# Vitamin B6 metabolism - Blattabacterium sp. (Blaberus giganteus)
KEGG pathway bbg00750
Organism: Blattabacterium sp. (Blaberus giganteus) (Prokaryotes > Bacteria > Bacteroidota > Blattabacterium)
Derived from the reference map by orthology, which does not show that the pathway is active here.
Class: Metabolism > Metabolism of cofactors and vitamins

## Reactions
  2-Oxo-3-hydroxy-4-phosphobutanoate <=> O-Phospho-4-hydroxy-L-threonine. O-Phospho-4-hydroxy-L-threonine + 2-Oxoglutarate <=> 2-Oxo-3-hydroxy-4-phosphobutanoate + L-Glutamate (R05085, EC 2.6.1.52). Catalysed by phosphoserine aminotransferase: serC (BGIGA_208).
  3-Amino-2-oxopropyl phosphate => Pyridoxine phosphate. 3-Amino-2-oxopropyl phosphate + 1-Deoxy-D-xylulose 5-phosphate <=> Pyridoxine phosphate + Orthophosphate + 2 H2O (R05838, EC 2.6.99.2). Catalysed by pyridoxine 5-phosphate synthase: pdxJ (BGIGA_610).
  Pyridoxine phosphate => Pyridoxal phosphate. Pyridoxine phosphate + Oxygen <=> Hydrogen peroxide + Pyridoxal phosphate (R00278, EC 1.4.3.5). Catalysed by pyridoxamine 5'-phosphate oxidase: pdxH (BGIGA_576).
  O-Phospho-4-hydroxy-L-threonine => 4-Hydroxy-L-threonine. O-Phospho-4-hydroxy-L-threonine + H2O <=> 4-Hydroxy-L-threonine + Orthophosphate (R05086, EC 4.2.3.1). Catalysed by threonine synthase: thrC (BGIGA_137).
  Pyridoxine <=> Pyridoxal. Pyridoxine + Oxygen <=> Pyridoxal + Hydrogen peroxide (R01711, EC 1.4.3.5). Catalysed by pyridoxamine 5'-phosphate oxidase: pdxH.
  Pyridoxamine phosphate => Pyridoxal phosphate. Pyridoxamine phosphate + H2O + Oxygen <=> Pyridoxal phosphate + Ammonia + Hydrogen peroxide (R00277, EC 1.4.3.5). Catalysed by pyridoxamine 5'-phosphate oxidase: pdxH.
  Pyridoxamine <=> Pyridoxal. Pyridoxamine + H2O + Oxygen <=> Pyridoxal + Ammonia + Hydrogen peroxide (R01710, EC 1.4.3.5). Catalysed by pyridoxamine 5'-phosphate oxidase: pdxH.
